Bile acid synthesis in an organism or community that the file does not name
Subsystem of Model Exported from COBRA Toolbox (Rimmi-K/chkn26), a genome-scale metabolic model of an organism or community that the file does not name. It holds 42 reactions and 16 genes.

- H+ + NADPH + O2 + cholesterol -> H2O + NADP+ + (24S)-24-hydroxycholesterol in the unknownCompartment8. cytochrome P450, family 46, subfamily A, polypeptide 1 (EC 1.14.14.25), encoded by 423450.
- H+ + NADPH + O2 + (24S)-24-hydroxycholesterol -> H2O + NADP+ + (24S)-7alpha,24-dihydroxycholesterol in the unknownCompartment8. oxysterol 7-alpha-hydroxylase (EC 1.14.14.26), encoded by 422058.
- H+ + NADPH + O2 + cholesterol -> H2O + NADP+ + 25-hydroxycholesterol in the unknownCompartment8. cholesterol 25-hydroxylase (EC 1.14.99.38), encoded by 423788.
- H+ + NADPH + O2 + 25-hydroxycholesterol -> H2O + NADP+ + 7alpha,25-dihydroxycholesterol in the unknownCompartment8. oxysterol 7alpha-hydroxylase (EC 1.14.14.29), encoded by 420164.
- NADP+ + 25-hydroxycholesterol <-> H+ + NADPH + 7alpha-hydroxycholest-4-en-3-one in the unknownCompartment8. Cholest-5-ene-3beta,7alpha-diol:NAD+ 3-oxidoreductase Bile acid biosynthesis EC:1.1.1.181, encoded by 417505.
- H+ + NADH + O2 + 7alpha-hydroxycholest-4-en-3-one -> H2O + NAD+ + 7alpha,12alpha-Dihydroxycholest-4-en-3-one in the unknownCompartment8. sterol 12-alpha-hydroxylase (nadh) (EC 1.14.18.8), encoded by 425055.
- H+ + NADPH + O2 + cholesterol -> H2O + NADP+ + 26-hydroxycholesterol in the unknownCompartment8. Cytochrome P450 27 (EC 1.14.15.15), encoded by 431683.
- H+ + NADPH + O2 + 26-hydroxycholesterol -> H2O + NADP+ + 7alpha,26-dihydroxycholesterol in the unknownCompartment8. oxysterol 7alpha-hydroxylase (EC 1.14.14.29), encoded by 420164.
- H+ + NADPH + O2 + cholesterol -> H2O + NADP+ + 20-hydroxycholesterol in the unknownCompartment8. cytochrome P450, family 7, subfamily A, polypeptide 1 (EC 1.14.14.23), encoded by 414834.
- NADP+ + 20-hydroxycholesterol -> H+ + NADPH + 7alpha-hydroxycholest-4-en-3-one in the unknownCompartment8. hydroxy-delta-5-steroid dehydrogenase, 3 beta- and steroid delta-isomerase 7 (EC 1.1.1.181), encoded by 417505.
- H2O + NADP+ + Cholate -> H+ + NADPH + O2 + deoxycholate in the unknownCompartment8. RE2112 (EC 1.14.14.23), encoded by 414834.
- H+ + NADPH + 7alpha-hydroxycholest-4-en-3-one -> NADP+ + 7alpha-hydroxy-5beta-cholestan-3-one in the cytosol. aldo-keto reductase family 1, member D1 (delta 4-3-ketosteroid-5-beta-reductase) (EC 1.3.1.3), encoded by 418107.
- H+ + NADPH + 7alpha,12alpha-Dihydroxycholest-4-en-3-one -> NADP+ + 7alpha,12alpha-dihydroxy-5beta-cholestan-3-one in the cytosol. aldo-keto reductase family 1, member D1 (delta 4-3-ketosteroid-5-beta-reductase) (EC 1.3.1.3), encoded by 418107.
- H+ + NADPH + O2 + 5beta-cholestane-3alpha,7alpha,12alpha-triol -> H2O + NADP+ + 5beta-cholestane-3alpha,7alpha,12alpha,26-tetrol in the unknownCompartment8. 5-beta-cholestane-3-alpha,7-alpha,12-alpha-triol 27-hydroxylase (EC 1.14.15.15), encoded by 431683.
- NADP+ + 5beta-cholestane-3alpha,7alpha,12alpha,26-tetrol -> H+ + NADPH + 3alpha,7alpha,12alpha-trihydroxy-5beta-cholestan-26-al in the unknownCompartment8. 5-beta-cholestane-3-alpha,7-alpha,12-alpha-triol 27-hydroxylase (EC 1.14.15.15), encoded by 431683.
- NADPH + O2 + 3alpha,7alpha,12alpha-trihydroxy-5beta-cholestan-26-al -> H2O + NADP+ + 3alpha,7alpha,12alpha-Trihydroxy-5beta-cholestanoate in the unknownCompartment8. 5-beta-cholestane-3-alpha,7-alpha,12-alpha-triol 27-hydroxylase (EC 1.14.15.15), encoded by 431683.
- H+ + NADPH + O2 + 5beta-cholestane-3alpha,7alpha-diol -> H2O + NADP+ + 5beta-cholestane-3alpha,7alpha,26-triol in the unknownCompartment8. 5-beta-cytochrome P450, family 27, subfamily A, polypeptide 1 (EC 1.14.15.15), encoded by 431683.
- H+ + NADPH + O2 + 5beta-cholestane-3alpha,7alpha,26-triol -> 2 H2O + NADP+ + 3alpha,7alpha-dihydroxy-5beta-cholestan-26-al in the unknownCompartment8. 5-beta-cytochrome P450, family 27, subfamily A, polypeptide 1 (EC 1.14.15.15), encoded by 431683.
- NADPH + O2 + 3alpha,7alpha-dihydroxy-5beta-cholestan-26-al -> H2O + NADP+ + 3alpha,7alpha-Dihydroxy-5beta-cholestanate in the unknownCompartment8. Cytochrome P450 27 (EC 1.14.15.15), encoded by 431683.
- 0.5 O2 + 3alpha,7alpha-Dihydroxy-5beta-cholestanoyl-CoA -> H2O + 3alpha,7alpha-Dihydroxy-5beta-cholest-24-enoyl-CoA in the unknownCompartment5. alpha-methylacyl-CoA racemase (reductase) (EC 5.1.99.4), encoded by 427429.
- (25R)-3alpha,7alpha,12alpha-Trihydroxy-5beta-cholestan-26-oyl-CoA -> (25S)-3alpha,7alpha,12alpha-Trihydroxy-5beta-cholestan-26-oyl-CoA in the unknownCompartment5. 3alpha,7alpha,12alpha-trihydroxy-5beta-cholestan-26-oyl-CoA 25-epimerase (EC 5.1.99.4), encoded by 427429.
- O2 + FADH2 + 3alpha,7alpha,12alpha-Trihydroxy-5beta-cholestanoyl-CoA(S) -> 2 H2O + FAD + 3alpha,7alpha,12alpha-Trihydroxy-5beta-cholest-24-enoyl-CoA in the unknownCompartment10. acyl-Coenzyme A oxidase 2, branched chain (EC 1.17.99.3), encoded by 416068.
- H2O + 3alpha,7alpha,12alpha-Trihydroxy-5beta-cholest-24-enoyl-CoA -> 3alpha,7alpha,12alpha,24-Tetrahydroxy-5beta-cholestanoyl-CoA in the unknownCompartment10. (24R,25R)-3alpha,7alpha,12alpha,24-tetrahydroxy-5beta-cholestanoyl- CoA hydro-lyase Bile acid biosynthesis EC:4.2.1.107, encoded by 395785.
- H2O + 3alpha,7alpha-Dihydroxy-5beta-cholest-24-enoyl-CoA -> 3alpha,7alpha,24-Trihydroxy-5beta-cholestanoyl-CoA in the unknownCompartment10. 3alpha,7alpha,24-trihydroxy-5beta-cholestanoyl-CoA hydro-lyase [3alpha,7alpha-dihydroxy-5beta-cholest-24-enoyl-CoA-forming] (EC 4.2.1.107), encoded by 395785.
- CoA + O2 + 3alpha,7alpha-Dihydroxy-5beta-cholestanoyl-CoA <-> H2O + Propanoyl-CoA + chenodeoxycholoyl coenzyme a in the unknownCompartment5. RE1836 (EC 2.3.1.176), encoded by 396550.
- CoA + ATP + chenodeoxycholate <-> AMP + Diphosphate + chenodeoxycholoyl coenzyme a in the unknownCompartment5. Chenodeoxycholate:CoA ligase (AMP-forming) Bile acid biosynthesis EC:6.2.1.7 (EC 3.1.2.27), encoded by 419303.
- O2 + CoA + 3alpha,7alpha-Dihydroxy-5beta-cholestanoyl-CoA -> H2O + chenodeoxycholoyl coenzyme a + Propanoyl-CoA in the unknownCompartment10. RE1836 (EC 2.3.1.176), encoded by 396550.
- chenodeoxycholoyl coenzyme a + Glycine -> CoA + glycochenodeoxycholate in the unknownCompartment10. bile acid Coenzyme A: amino acid N-acyltransferase (EC 2.3.1.65), encoded by 769879.
- CoA + ATP + chenodeoxycholate <-> chenodeoxycholoyl coenzyme a + AMP + Diphosphate in the unknownCompartment10. Chenodeoxycholate:CoA ligase (AMP-forming) Bile acid biosynthesis (EC 3.1.2.27), encoded by 419303.
- Glycine + choloyl-CoA(4-) -> CoA + glycocholate in the unknownCompartment10. bile acid Coenzyme A: amino acid N-acyltransferase (EC 2.3.1.65), encoded by 769879.
- choloyl-CoA(4-) + Taurine -> CoA + taurocholate in the unknownCompartment10. bile acid Coenzyme A: amino acid N-acyltransferase (EC 2.3.1.65), encoded by 769879.
- Glycine + Chenodeoxyglycocholoyl-CoA -> CoA + glycochenodeoxycholate in the unknownCompartment10. bile acid Coenzyme A: amino acid N-acyltransferase (EC 2.3.1.65), encoded by 769879.
- H2O + choloyl-CoA(4-) <-> H+ + CoA + Cholate in the unknownCompartment5. RE1834 (EC 3.1.2.27), encoded by 419303.
- ATP + Ammonium + Xanthosine 5-phosphate -> 2 H+ + AMP + Diphosphate + GMP in the cytosol. Xanthosine-5-phosphate:ammonia ligase (AMP-forming) Purine metabolism EC:6.3.4.1 (EC 6.3.5.2), encoded by 425028.
- 0.5 O2 + 3alpha,7alpha-Dihydroxy-5beta-cholestanoyl-CoA -> H2O + 3alpha,7alpha-Dihydroxy-5beta-cholest-24-enoyl-CoA in the unknownCompartment10. alpha-methylacyl-CoA racemase (reductase) (EC 5.1.99.4), encoded by 427429.
- 0.5 O2 + 3alpha,7alpha-Dihydroxy-5beta-cholest-24-enoyl-CoA + FADH2 -> FAD + 3alpha,7alpha,24-Trihydroxy-5beta-cholestanoyl-CoA in the unknownCompartment10. acyl-Coenzyme A oxidase 2, branched chain (EC 1.17.99.3), encoded by 416068.
- O2 + 2 H+ + 3alpha,7alpha,24-Trihydroxy-5beta-cholestanoyl-CoA + 2 NADPH -> 3 H2O + 3alpha,7alpha-Dihydroxy-5beta-cholest-24-enoyl-CoA + 2 NADP+ in the unknownCompartment10. hydroxysteroid (17-beta) dehydrogenase 4 (EC 1.1.1.35), encoded by 395785.
- Glycine + choloyl-CoA(4-) -> CoA + glycocholate in the cytosol. bile acid Coenzyme A: amino acid N-acyltransferase (EC 2.3.1.65), encoded by 769879.
- Taurine + choloyl-CoA(4-) -> CoA + taurocholate in the cytosol. bile acid Coenzyme A: amino acid N-acyltransferase (EC 2.3.1.65), encoded by 769879.
- Glycine + Chenodeoxyglycocholoyl-CoA -> CoA + glycochenodeoxycholate in the cytosol. bile acid Coenzyme A: amino acid N-acyltransferase (EC 2.3.1.65), encoded by 769879.
- Glycine + chenodeoxycholoyl coenzyme a -> CoA + glycochenodeoxycholate in the cytosol. bile acid Coenzyme A: amino acid N-acyltransferase (EC 2.3.1.65), encoded by 769879.
- H2O + choloyl-CoA(4-) -> CoA + H+ + Cholate in the unknownCompartment10. RE1834 (EC 3.1.2.27), encoded by 419303.

Genes: 423450, 423788, 431683, 422058, 420164, 414834, 417505, 425055, 418107, 427429, 416068, 395785, 396550, 769879, 419303, 425028